One subsystem of Generated by homology with MetaCyc database (JunGeng/Microbiota-D3), a genome-scale metabolic model of Dorea formicigenerans ATCC 27755: 3 reactions and 5 genes.

- acetate + ATP ⇌ acetyl phosphate + ADP in the system. acetate kinase (EC 2.7.2.1), encoded by NQ560_RS08035 [WP_005332597.1].
- acetyl-CoA + phosphate ⇌ acetyl phosphate + CoA in the system. phosphate acetyltransferase;phosphotransacetylase (EC 2.3.1.8), encoded by pduL [WP_005330573.1] or pta [WP_005332595.1].
- acetylene + H2O → acetaldehyde in the system. acetylene hydratase (EC 4.2.1.112), encoded by NQ560_RS10400 [WP_005334084.1] or NQ560_RS10940 [WP_040015580.1].

Genes: NQ560_RS08035, NQ560_RS10400, NQ560_RS10940, pduL, pta

Subsystem: acetylene degradation